A KEGG organism pathway
Organism: Capnocytophaga stomatis (Prokaryotes > Bacteria > Bacteroidota > Capnocytophaga) (part 2 of 2)
Projected from a reference pathway through KEGG orthologs, so not all of it need apply to this organism.

Further reactions
- trans,trans-Farnesyl diphosphate <=> di-trans,poly-cis-Undecaprenyl diphosphate. trans,trans-Farnesyl diphosphate + 8 Isopentenyl diphosphate <=> di-trans,poly-cis-Undecaprenyl diphosphate + 8 Diphosphate (R06447, EC 2.5.1.31). Catalysed by undecaprenyl diphosphate synthase: CGC58_01865.
- trans,trans-Farnesyl diphosphate <=> all-trans-Octaprenyl diphosphate. trans,trans-Farnesyl diphosphate + 5 Isopentenyl diphosphate <=> all-trans-Octaprenyl diphosphate + 5 Diphosphate (R09248, EC 2.5.1.90). Catalysed by octaprenyl-diphosphate synthase: CGC58_05035.
- Acyl-carrier protein + Malonyl-CoA <=> Malonyl-[acyl-carrier protein]. Malonyl-CoA + Acyl-carrier protein <=> CoA + Malonyl-[acyl-carrier protein] (R01626, EC 2.3.1.39). Catalysed by [acyl-carrier-protein] S-malonyltransferase: fabD (CGC58_02125).
- Acetyl-CoA <=> Malonyl-CoA. ATP + Acetyl-CoA + HCO3- <=> ADP + Orthophosphate + Malonyl-CoA (R00742, EC 6.4.1.2). Catalysed by acetyl-CoA carboxylase, biotin carboxylase subunit: accC (CGC58_11000); acetyl-CoA carboxylase carboxyl transferase subunit alpha: CGC58_07725; acetyl-CoA carboxylase carboxyl transferase subunit beta: CGC58_04725; acetyl-CoA carboxylase biotin carboxyl carrier protein: accB (CGC58_10995).
- Acetate <=> Acetyl-CoA. ATP + Acetate + CoA <=> AMP + Diphosphate + Acetyl-CoA (R00235, EC 6.2.1.1). Catalysed by acetyl-CoA synthetase: acs (CGC58_02060).
- Propanoyl-CoA + Acetyl-CoA <=> 2-Methylacetoacetyl-CoA. Propanoyl-CoA + Acetyl-CoA <=> CoA + 2-Methylacetoacetyl-CoA (R00927, EC 2.3.1.16). Catalysed by acetyl-CoA acyltransferase: CGC58_00850.
- cis-beta-D-Glucosyl-2-hydroxycinnamate <=> cis-2-Hydroxycinnamate. cis-beta-D-Glucosyl-2-hydroxycinnamate + H2O <=> cis-2-Hydroxycinnamate + D-Glucose (R04998, EC 3.2.1.21). Catalysed by beta-glucosidase: CGC58_05760.
- Malonyl-CoA <=> Dodecanoyl-[acyl-carrier protein]. Malonyl-CoA + Acetyl-CoA <=> Dodecanoyl-[acyl-carrier protein] (R11671). Catalysed by 3-oxoacyl-[acyl-carrier protein] reductase: fabG (CGC58_01120); enoyl-[acyl-carrier protein] reductase I: CGC58_08670; [acyl-carrier-protein] S-malonyltransferase: fabD.
- L-Aspartate <=> Oxaloacetate. L-Aspartate + 2-Oxoglutarate <=> Oxaloacetate + L-Glutamate (R00355, EC 2.6.1.1). Catalysed by aspartate aminotransferase: CGC58_00150, CGC58_02755.
- Oxaloacetate <=> Phosphoenolpyruvate. ATP + Oxaloacetate <=> ADP + Phosphoenolpyruvate + CO2 (R00341, EC 4.1.1.49). Catalysed by phosphoenolpyruvate carboxykinase (ATP): pckA (CGC58_02250).
- Pyruvate <=> Phosphoenolpyruvate. ATP + Pyruvate <=> ADP + Phosphoenolpyruvate (R00200, EC 2.7.1.40). Catalysed by pyruvate kinase: pyk (CGC58_06970).
- Pyruvate <=> Acetyl-CoA. Pyruvate + CoA + NAD+ <=> Acetyl-CoA + CO2 + NADH + H+ (R00209, EC 1.2.1.104). Catalysed by pyruvate dehydrogenase E1 component subunit alpha: pdhA (CGC58_11350); pyruvate dehydrogenase E1 component subunit beta: CGC58_10300; dihydrolipoyl dehydrogenase: lpdA; pyruvate dehydrogenase E2 component (dihydrolipoyllysine-residue acetyltransferase): CGC58_11355.
- L-Tyrosine <=> 3-(4-Hydroxyphenyl)pyruvate. L-Tyrosine + 2-Oxoglutarate <=> 3-(4-Hydroxyphenyl)pyruvate + L-Glutamate (R00734, EC 2.6.1.1). Catalysed by aspartate aminotransferase: CGC58_00150, CGC58_02755.
- Dimethylallyl diphosphate <=> tRNA containing 6-isopentenyladenosine. Dimethylallyl diphosphate + tRNA adenine <=> Diphosphate + tRNA containing 6-isopentenyladenosine (R01122, EC 2.5.1.75). Catalysed by tRNA dimethylallyltransferase: CGC58_11870.
- 2-Oxoglutarate <=> Succinyl-CoA. 2-Oxoglutarate + CoA + NAD+ <=> Succinyl-CoA + CO2 + NADH + H+ (R08549, EC 1.2.1.105). Catalysed by 2-oxoglutarate dehydrogenase E1 component: CGC58_09205; dihydrolipoyl dehydrogenase: lpdA; 2-oxoglutarate dehydrogenase E2 component (dihydrolipoamide succinyltransferase): CGC58_09185, CGC58_09565.
- Uroporphyrinogen I <=> Coproporphyrinogen I. Uroporphyrinogen I <=> Coproporphyrinogen I + 4 CO2 (R04972, EC 4.1.1.37). Catalysed by uroporphyrinogen decarboxylase: hemE.
- 3-Phospho-D-glycerate <=> 3-Phospho-D-glyceroyl phosphate. ATP + 3-Phospho-D-glycerate <=> ADP + 3-Phospho-D-glyceroyl phosphate (R01512, EC 2.7.2.3). Catalysed by phosphoglycerate kinase: pgk (CGC58_06585).
- 3-Phospho-D-glycerate <=> 3-Phosphonooxypyruvate. 3-Phospho-D-glycerate + NAD+ <=> 3-Phosphonooxypyruvate + NADH + H+ (R01513, EC 1.1.1.95). Catalysed by D-3-phosphoglycerate dehydrogenase / 2-oxoglutarate reductase: CGC58_05935, CGC58_10885.
- L-Serine <=> Pyruvate. L-Serine <=> Pyruvate + Ammonia (R00220, EC 4.3.1.17, 4.3.1.19). Catalysed by L-serine dehydratase: CGC58_02070; threonine dehydratase: CGC58_04240.
- O-Phospho-L-serine <=> 3-Phosphonooxypyruvate. O-Phospho-L-serine + 2-Oxoglutarate <=> 3-Phosphonooxypyruvate + L-Glutamate (R04173, EC 2.6.1.52). Catalysed by phosphoserine aminotransferase: CGC58_03260.
- L-Serine <=> L-Cysteine. L-Serine + Hydrogen sulfide <=> L-Cysteine + H2O (R00891, EC 4.2.1.22). Catalysed by cystathionine beta-synthase: CGC58_10750.
- L-Serine <=> L-Cystathionine. L-Serine + L-Homocysteine <=> L-Cystathionine + H2O (R01290, EC 4.2.1.22). Catalysed by cystathionine beta-synthase: CGC58_10750.
- L-Cystathionine <=> L-Homocysteine. L-Cystathionine + H2O <=> L-Homocysteine + Ammonia + Pyruvate (R01286, EC 4.4.1.13). Catalysed by cysteine-S-conjugate beta-lyase: CGC58_02105.
- 2-Oxo-5-methylthiopentanoic acid <=> Homomethionine. 2-Oxo-5-methylthiopentanoic acid + L-Amino acid <=> Homomethionine + 2-Oxo acid (R08622, EC 2.6.1.-). Catalysed by branched-chain amino acid aminotransferase: CGC58_00675, CGC58_09215.
- L-Homocysteine <=> L-Methionine. 5-Methyltetrahydropteroyltri-L-glutamate + L-Homocysteine <=> Tetrahydropteroyltri-L-glutamate + L-Methionine (R04405, EC 2.1.1.14). Catalysed by 5-methyltetrahydropteroyltriglutamate--homocysteine methyltransferase: CGC58_08425.
- 2-Phospho-D-glycerate <=> Phosphoenolpyruvate. 2-Phospho-D-glycerate <=> Phosphoenolpyruvate + H2O (R00658, EC 4.2.1.11). Catalysed by enolase 1/2/3: CGC58_09380.
- 2-Phospho-D-glycerate <=> 3-Phospho-D-glycerate (R01518, EC 5.4.2.11). Catalysed by 2,3-bisphosphoglycerate-dependent phosphoglycerate mutase: gpmA (CGC58_11185).
- Ammonia <=> L-Glutamine. L-Glutamine + H2O <=> L-Glutamate + Ammonia (R00256, EC 6.3.5.5). Catalysed by carbamoyl-phosphate synthase large subunit: CGC58_04865, CGC58_04885, CGC58_04905, CGC58_09780; carbamoyl-phosphate synthase small subunit: CGC58_09385.
- L-Proline <=> (S)-1-Pyrroline-5-carboxylate. L-Proline + Quinone <=> (S)-1-Pyrroline-5-carboxylate + Hydroquinone (R01253, EC 1.5.5.2). Catalysed by proline dehydrogenase: CGC58_00795.
- CDP-diacylglycerol <=> Phosphatidylserine. CDP-diacylglycerol + L-Serine <=> CMP + Phosphatidylserine (R01800, EC 2.7.8.8). Catalysed by CDP-diacylglycerol---serine O-phosphatidyltransferase: CGC58_01515.
- Phosphatidylserine <=> Phosphatidylethanolamine. Phosphatidylserine <=> Phosphatidylethanolamine + CO2 (R02055, EC 4.1.1.65). Catalysed by phosphatidylserine decarboxylase: CGC58_00020.
- Phosphatidate <=> CDP-diacylglycerol. CTP + Phosphatidate <=> Diphosphate + CDP-diacylglycerol (R01799, EC 2.7.7.41). Catalysed by phosphatidate cytidylyltransferase: CGC58_10200.
- Phosphatidate <=> 1-Acyl-sn-glycerol 3-phosphate. Phosphatidate + CoA <=> 1-Acyl-sn-glycerol 3-phosphate + Acyl-CoA (R02241, EC 2.3.1.51). Catalysed by 1-acyl-sn-glycerol-3-phosphate acyltransferase: CGC58_00735, CGC58_04505.
- 1,2-Diacyl-sn-glycerol <=> Phosphatidate. ATP + 1,2-Diacyl-sn-glycerol <=> ADP + Phosphatidate (R02240, EC 2.7.1.107). Catalysed by diacylglycerol kinase (ATP): CGC58_10770.
- Phosphatidylcholine <=> (9Z,12Z,15Z)-Octadecatrienoic acid. Phosphatidylcholine + H2O <=> 1-Acyl-sn-glycero-3-phosphocholine + (9Z,12Z,15Z)-Octadecatrienoic acid (R07859, EC 3.1.1.4). Catalysed by phospholipase A1/A2: CGC58_05445.
- Phosphatidylcholine <=> (9Z,12Z,15Z)-Octadecatrienoic acid. Phosphatidylcholine + H2O <=> 2-Acyl-sn-glycero-3-phosphocholine + (9Z,12Z,15Z)-Octadecatrienoic acid (R07860, EC 3.1.1.32). Catalysed by phospholipase A1/A2: CGC58_05445.
- ADP <=> ATP. ATP + NDP <=> ADP + Nucleoside triphosphate (R00331, EC 2.7.4.6). Catalysed by nucleoside-diphosphate kinase: CGC58_04320.
- L-Ornithine <=> L-Glutamate 5-semialdehyde. L-Ornithine + 2-Oxoglutarate <=> L-Glutamate 5-semialdehyde + L-Glutamate (R00667, EC 2.6.1.13). Catalysed by ornithine--oxo-acid transaminase: rocD (CGC58_04645).
- S-Adenosylmethioninamine + Putrescine <=> Spermidine. S-Adenosylmethioninamine + Putrescine <=> 5'-Methylthioadenosine + Spermidine (R01920, EC 2.5.1.16). Catalysed by spermidine synthase: CGC58_05910.
- sn-Glycerol 3-phosphate <=> Glycerone phosphate. sn-Glycerol 3-phosphate + NAD+ <=> Glycerone phosphate + NADH + H+ (R00842, EC 1.1.1.94). Catalysed by glycerol-3-phosphate dehydrogenase (NAD(P)+): CGC58_06590.
- sn-Glycerol 3-phosphate <=> Glycerone phosphate. sn-Glycerol 3-phosphate + NADP+ <=> Glycerone phosphate + NADPH + H+ (R00844, EC 1.1.1.94). Catalysed by glycerol-3-phosphate dehydrogenase (NAD(P)+): CGC58_06590.
- D-Ribulose 5-phosphate <=> D-Xylulose 5-phosphate (R01529, EC 5.1.3.1). Catalysed by ribulose-phosphate 3-epimerase: CGC58_10670.
- 2-Polyprenyl-6-methoxy-1,4-benzoquinone <=> 2-Polyprenyl-3-methyl-6-methoxy-1,4-benzoquinone. 2-Polyprenyl-6-methoxy-1,4-benzoquinone + S-Adenosyl-L-methionine <=> 2-Polyprenyl-3-methyl-6-methoxy-1,4-benzoquinone + S-Adenosyl-L-homocysteine (R08774). Catalysed by demethylmenaquinone methyltransferase / 2-methoxy-6-polyprenyl-1,4-benzoquinol methylase: CGC58_03275.
- D-Fructose 6-phosphate <=> D-Fructose 1,6-bisphosphate. ATP + D-Fructose 6-phosphate <=> ADP + D-Fructose 1,6-bisphosphate (R00756, EC 2.7.1.11). Catalysed by 6-phosphofructokinase 1: pfkA (CGC58_11075).
- D-Fructose 1,6-bisphosphate <=> Glycerone phosphate + D-Glyceraldehyde 3-phosphate (R01068, EC 4.1.2.13). Catalysed by fructose-bisphosphate aldolase, class II: CGC58_00425.
- D-Glyceraldehyde 3-phosphate <=> Glycerone phosphate (R01015, EC 5.3.1.1). Catalysed by triosephosphate isomerase (TIM): CGC58_09480.
- D-Glyceraldehyde 3-phosphate <=> 3-Phospho-D-glyceroyl phosphate. D-Glyceraldehyde 3-phosphate + Orthophosphate + NAD+ <=> 3-Phospho-D-glyceroyl phosphate + NADH + H+ (R01061, EC 1.2.1.12). Catalysed by glyceraldehyde 3-phosphate dehydrogenase (phosphorylating): gap (CGC58_11080).
- D-Glyceraldehyde 3-phosphate + D-Fructose 6-phosphate <=> D-Erythrose 4-phosphate + D-Xylulose 5-phosphate. D-Fructose 6-phosphate + D-Glyceraldehyde 3-phosphate <=> D-Erythrose 4-phosphate + D-Xylulose 5-phosphate (R01067, EC 2.2.1.1). Catalysed by transketolase: CGC58_00135, CGC58_00170.
- D-Glyceraldehyde 3-phosphate + Sedoheptulose 7-phosphate <=> D-Xylulose 5-phosphate + D-Ribose 5-phosphate. Sedoheptulose 7-phosphate + D-Glyceraldehyde 3-phosphate <=> D-Ribose 5-phosphate + D-Xylulose 5-phosphate (R01641, EC 2.2.1.1). Catalysed by transketolase: CGC58_00135, CGC58_00170.
- D-Ribose 5-phosphate <=> 5-Phospho-alpha-D-ribose 1-diphosphate. ATP + D-Ribose 5-phosphate <=> AMP + 5-Phospho-alpha-D-ribose 1-diphosphate (R01049, EC 2.7.6.1). Catalysed by ribose-phosphate pyrophosphokinase: CGC58_03740.
- D-Ribose 5-phosphate <=> D-Ribulose 5-phosphate (R01056, EC 5.3.1.6). Catalysed by ribose 5-phosphate isomerase B: rpiB (CGC58_06565).
- D-Glyceraldehyde 3-phosphate + Sedoheptulose 7-phosphate <=> D-Erythrose 4-phosphate + D-Fructose 6-phosphate. Sedoheptulose 7-phosphate + D-Glyceraldehyde 3-phosphate <=> D-Erythrose 4-phosphate + D-Fructose 6-phosphate (R08575, EC 2.2.1.2). Catalysed by transaldolase: fsa (CGC58_07805).
- D-Fructose 6-phosphate <=> D-Fructose 1,6-bisphosphate. D-Fructose 1,6-bisphosphate + H2O <=> D-Fructose 6-phosphate + Orthophosphate (R00762, EC 3.1.3.11). Catalysed by fructose-1,6-bisphosphatase I: CGC58_06655.
- 2-Oxoadipate <=> Glutaryl-CoA. 2-Oxoadipate + CoA + NAD+ <=> Glutaryl-CoA + CO2 + NADH + H+ (R01933, EC 1.2.1.-). Catalysed by dihydrolipoyl dehydrogenase: lpdA; 2-oxoglutarate dehydrogenase E2 component (dihydrolipoamide succinyltransferase): CGC58_09185, CGC58_09565.
- Indole <=> L-Tryptophan. L-Serine + Indole <=> L-Tryptophan + H2O (R00674, EC 4.2.1.20). Catalysed by tryptophan synthase beta chain: trpB.
- L-Arginine <=> Agmatine. L-Arginine <=> Agmatine + CO2 (R00566, EC 4.1.1.19). Catalysed by arginine decarboxylase: CGC58_02055.
- Agmatine <=> Putrescine. Agmatine + H2O <=> Putrescine + Urea (R01157, EC 3.5.3.11). Catalysed by agmatinase: speB (CGC58_00035).
- Prephenate <=> 3-(4-Hydroxyphenyl)pyruvate. Prephenate + NAD+ <=> 3-(4-Hydroxyphenyl)pyruvate + CO2 + NADH + H+ (R01728, EC 1.3.1.12). Catalysed by prephenate dehydrogenase: CGC58_03505.
- Isocitrate <=> Oxalosuccinate. Isocitrate + NADP+ <=> Oxalosuccinate + NADPH + H+ (R01899, EC 1.1.1.42). Catalysed by isocitrate dehydrogenase: CGC58_03875.
- Oxalosuccinate <=> 2-Oxoglutarate. Oxalosuccinate <=> 2-Oxoglutarate + CO2 (R00268, EC 1.1.1.42). Catalysed by isocitrate dehydrogenase: CGC58_03875.
- (S)-Malate <=> Fumarate. (S)-Malate <=> Fumarate + H2O (R01082, EC 4.2.1.2). Catalysed by fumarate hydratase, class II: fumC (CGC58_00730).
- D-Glucose 1-phosphate <=> alpha-D-Glucose 6-phosphate (R00959, EC 5.4.2.2). Catalysed by phosphoglucomutase: CGC58_09755.
- alpha-D-Glucose 6-phosphate <=> beta-D-Glucose 6-phosphate (R02739, EC 5.3.1.9). Catalysed by glucose-6-phosphate isomerase: CGC58_07900.
- D-Glucono-1,5-lactone 6-phosphate <=> 6-Phospho-D-gluconate. D-Glucono-1,5-lactone 6-phosphate + H2O <=> 6-Phospho-D-gluconate (R02035, EC 3.1.1.31). Catalysed by 6-phosphogluconolactonase: CGC58_09670.
- alpha-D-Glucose 6-phosphate <=> beta-D-Fructose 6-phosphate (R02740, EC 5.3.1.9). Catalysed by glucose-6-phosphate isomerase: CGC58_07900.
- alpha-D-Glucose 6-phosphate <=> D-Fructose 6-phosphate (R13199, EC 5.3.1.9). Catalysed by glucose-6-phosphate isomerase: CGC58_07900.
- D-Glucose 1-phosphate <=> D-Glucose 6-phosphate (R08639, EC 5.4.2.2). Catalysed by phosphoglucomutase: CGC58_09755.
- D-Glucose 6-phosphate <=> D-Fructose 6-phosphate (R00771, EC 5.3.1.9). Catalysed by glucose-6-phosphate isomerase: CGC58_07900.
- Starch <=> D-Glucose 1-phosphate. Starch + Orthophosphate <=> Amylose + D-Glucose 1-phosphate (R02111, EC 2.4.1.1). Catalysed by glycogen phosphorylase/synthase: CGC58_07160.
- Starch <=> Maltose + Dextrin. Starch <=> Dextrin + Maltose (R02112, EC 3.2.1.1). Catalysed by alpha-amylase: CGC58_06545.
- Maltodextrin <=> Maltose. Maltodextrin + H2O <=> Maltose (R11262, EC 3.2.1.1). Catalysed by alpha-amylase: CGC58_06545.
- L-Homoserine <=> O-Succinyl-L-homoserine. Succinyl-CoA + L-Homoserine <=> CoA + O-Succinyl-L-homoserine (R01777, EC 2.3.1.46). Catalysed by homoserine O-acetyltransferase/O-succinyltransferase: CGC58_03530.
- Succinate <=> Succinyl-CoA. ATP + Succinate + CoA <=> ADP + Orthophosphate + Succinyl-CoA (R00405, EC 6.2.1.5). Catalysed by succinyl-CoA synthetase alpha subunit: CGC58_10745; succinyl-CoA synthetase beta subunit: CGC58_01875.
- Succinate <=> Fumarate. Quinone + Succinate <=> Hydroquinone + Fumarate (R02164, EC 1.3.5.1). Catalysed by succinate dehydrogenase flavoprotein subunit: sdhA (CGC58_09655); succinate dehydrogenase iron-sulfur subunit: CGC58_09665; succinate dehydrogenase cytochrome b subunit: CGC58_09650.
- L-Threonine <=> 2-Oxobutanoate. L-Threonine <=> 2-Oxobutanoate + Ammonia (R00996, EC 4.3.1.19). Catalysed by threonine dehydratase: CGC58_04240.
- Fe-coproporphyrin III <=> Coproporphyrin III. Fe-coproporphyrin III + 2 H+ <=> Coproporphyrin III + Fe2+ (R11329, EC 4.99.1.9). Catalysed by protoporphyrin/coproporphyrin ferrochelatase: CGC58_07745.
- Aminofructose 6-phosphate <=> Iminoerythrose 4-phosphate. Aminofructose 6-phosphate + D-Ribose 5-phosphate <=> Iminoerythrose 4-phosphate + Sedoheptulose 7-phosphate (R06590, EC 2.2.1.1). Catalysed by transketolase: CGC58_00135, CGC58_00170.
- AMP <=> ADP. ATP + AMP <=> 2 ADP (R00127, EC 2.7.4.3). Catalysed by adenylate kinase: CGC58_07635.
- IMP <=> 1-(5'-Phosphoribosyl)-5-formamido-4-imidazolecarboxamide. IMP + H2O <=> 1-(5'-Phosphoribosyl)-5-formamido-4-imidazolecarboxamide (R01127, EC 3.5.4.10). Catalysed by phosphoribosylaminoimidazolecarboxamide formyltransferase / IMP cyclohydrolase: CGC58_03015.
- IMP <=> Xanthosine 5'-phosphate. IMP + NAD+ + H2O <=> Xanthosine 5'-phosphate + NADH + H+ (R01130, EC 1.1.1.205). Catalysed by IMP dehydrogenase: CGC58_02885.
- Xanthosine 5'-phosphate <=> Xanthosine. Xanthosine 5'-phosphate + H2O <=> Xanthosine + Orthophosphate (R02719, EC 3.1.3.5). Catalysed by 5'-nucleotidase: CGC58_10260; 5'/3'-nucleotidase: CGC58_10510.
- Xanthosine <=> Xanthine. Xanthosine + Orthophosphate <=> Xanthine + alpha-D-Ribose 1-phosphate (R02297, EC 2.4.2.1). Catalysed by purine-nucleoside phosphorylase: CGC58_02180.
- L-Asparagine <=> L-Aspartate. ATP + L-Aspartate + Ammonia <=> AMP + Diphosphate + L-Asparagine (R00483, EC 6.3.1.1). Catalysed by aspartate--ammonia ligase: CGC58_08415.
- L-Asparagine <=> L-Aspartate. L-Asparagine + H2O <=> L-Aspartate + Ammonia (R00485, EC 3.5.1.1). Catalysed by L-asparaginase: CGC58_00810, CGC58_02850.
- Sulfate <=> Adenylyl sulfate. ATP + Sulfate <=> Diphosphate + Adenylyl sulfate (R00529, EC 2.7.7.4). Catalysed by sulfate adenylyltransferase subunit 1: CGC58_03385; sulfate adenylyltransferase subunit 2: CGC58_03390.
- 5-Phosphoribosylamine <=> 5-Phospho-alpha-D-ribose 1-diphosphate. 5-Phosphoribosylamine + Diphosphate + L-Glutamate <=> L-Glutamine + 5-Phospho-alpha-D-ribose 1-diphosphate + H2O (R01072, EC 2.4.2.14). Catalysed by amidophosphoribosyltransferase: CGC58_06270.
- L-Leucine <=> 4-Methyl-2-oxopentanoate. L-Leucine + 2-Oxoglutarate <=> 4-Methyl-2-oxopentanoate + L-Glutamate (R01090, EC 2.6.1.42). Catalysed by branched-chain amino acid aminotransferase: CGC58_00675, CGC58_09215.
- alpha-D-Glucose <=> beta-D-Glucose (R01602, EC 5.1.3.3). Catalysed by aldose 1-epimerase: CGC58_01575.
- N-Acetylornithine <=> N-Acetyl-L-glutamate 5-semialdehyde. N-Acetylornithine + 2-Oxoglutarate <=> N-Acetyl-L-glutamate 5-semialdehyde + L-Glutamate (R02283, EC 2.6.1.11). Catalysed by acetylornithine/N-succinyldiaminopimelate aminotransferase: CGC58_02540.
- Prunasin <=> Mandelonitrile. Prunasin + H2O <=> Mandelonitrile + D-Glucose (R02558, EC 3.2.1.21). Catalysed by beta-glucosidase: CGC58_05760.
- Prunasin <=> Amygdalin. Prunasin + D-Glucose <=> Amygdalin + H2O (R02985, EC 3.2.1.21). Catalysed by beta-glucosidase: CGC58_05760.
- 5-Phosphoribosylamine <=> 5'-Phosphoribosylglycinamide. ATP + 5-Phosphoribosylamine + Glycine <=> ADP + Orthophosphate + 5'-Phosphoribosylglycinamide (R04144, EC 6.3.4.13). Catalysed by phosphoribosylamine---glycine ligase: CGC58_07220.
- 5'-Phosphoribosylglycinamide <=> 5'-Phosphoribosyl-N-formylglycinamide. 10-Formyltetrahydrofolate + 5'-Phosphoribosylglycinamide <=> Tetrahydrofolate + 5'-Phosphoribosyl-N-formylglycinamide (R04325, EC 2.1.2.2). Catalysed by phosphoribosylglycinamide formyltransferase 1: purN (CGC58_06320).
- 5'-Phosphoribosyl-N-formylglycinamide <=> 2-(Formamido)-N1-(5'-phosphoribosyl)acetamidine. ATP + 5'-Phosphoribosyl-N-formylglycinamide + L-Glutamine + H2O <=> ADP + Orthophosphate + 2-(Formamido)-N1-(5'-phosphoribosyl)acetamidine + L-Glutamate (R04463, EC 6.3.5.3). Catalysed by phosphoribosylformylglycinamidine synthase: CGC58_07880.
- 2-(Formamido)-N1-(5'-phosphoribosyl)acetamidine <=> Aminoimidazole ribotide. ATP + 2-(Formamido)-N1-(5'-phosphoribosyl)acetamidine <=> ADP + Orthophosphate + Aminoimidazole ribotide (R04208, EC 6.3.3.1). Catalysed by phosphoribosylformylglycinamidine cyclo-ligase: CGC58_12245.
- Aminoimidazole ribotide <=> 5-Carboxyamino-1-(5-phospho-D-ribosyl)imidazole. ATP + Aminoimidazole ribotide + HCO3- <=> ADP + Orthophosphate + 5-Carboxyamino-1-(5-phospho-D-ribosyl)imidazole (R07404, EC 6.3.4.18). Catalysed by 5-(carboxyamino)imidazole ribonucleotide synthase: CGC58_04710.
- 5-Carboxyamino-1-(5-phospho-D-ribosyl)imidazole <=> 1-(5-Phospho-D-ribosyl)-5-amino-4-imidazolecarboxylate (R07405, EC 5.4.99.18). Catalysed by 5-(carboxyamino)imidazole ribonucleotide mutase: purE (CGC58_12090).
- 1-(5-Phospho-D-ribosyl)-5-amino-4-imidazolecarboxylate <=> 1-(5'-Phosphoribosyl)-5-amino-4-(N-succinocarboxamide)-imidazole. ATP + 1-(5-Phospho-D-ribosyl)-5-amino-4-imidazolecarboxylate + L-Aspartate <=> ADP + Orthophosphate + 1-(5'-Phosphoribosyl)-5-amino-4-(N-succinocarboxamide)-imidazole (R04591, EC 6.3.2.6). Catalysed by phosphoribosylaminoimidazole-succinocarboxamide synthase: CGC58_03985.
- 1-(5'-Phosphoribosyl)-5-amino-4-(N-succinocarboxamide)-imidazole <=> 1-(5'-Phosphoribosyl)-5-amino-4-imidazolecarboxamide. 1-(5'-Phosphoribosyl)-5-amino-4-(N-succinocarboxamide)-imidazole <=> Fumarate + 1-(5'-Phosphoribosyl)-5-amino-4-imidazolecarboxamide (R04559, EC 4.3.2.2). Catalysed by adenylosuccinate lyase: CGC58_08495.
- 1-(5'-Phosphoribosyl)-5-amino-4-imidazolecarboxamide <=> 1-(5'-Phosphoribosyl)-5-formamido-4-imidazolecarboxamide. 10-Formyltetrahydrofolate + 1-(5'-Phosphoribosyl)-5-amino-4-imidazolecarboxamide <=> Tetrahydrofolate + 1-(5'-Phosphoribosyl)-5-formamido-4-imidazolecarboxamide (R04560, EC 2.1.2.3). Catalysed by phosphoribosylaminoimidazolecarboxamide formyltransferase / IMP cyclohydrolase: CGC58_03015.
- 2-Octaprenyl-6-methoxy-1,4-benzoquinone <=> 2-Octaprenyl-3-methyl-6-methoxy-1,4-benzoquinone. 2-Octaprenyl-6-methoxy-1,4-benzoquinone + S-Adenosyl-L-methionine <=> 2-Octaprenyl-3-methyl-6-methoxy-1,4-benzoquinone + S-Adenosyl-L-homocysteine (R04990). Catalysed by demethylmenaquinone methyltransferase / 2-methoxy-6-polyprenyl-1,4-benzoquinol methylase: CGC58_03275.
- UDP-glucose <=> Amylose. UDP-glucose + Amylose <=> UDP + Amylose (R00292, EC 2.4.1.11). Catalysed by glycogen synthase: CGC58_06540; glycogen phosphorylase/synthase: CGC58_07160.
- D-Fructose <=> D-Fructose 6-phosphate. ATP + D-Fructose <=> ADP + D-Fructose 6-phosphate (R00760, EC 2.7.1.4). Catalysed by fructokinase: CGC58_08870, CGC58_10120.
- Enzyme N6-(dihydrolipoyl)lysine + NAD+ <=> Enzyme N6-(lipoyl)lysine + NADH + H+ (R07618, EC 1.8.1.4). Catalysed by dihydrolipoyl dehydrogenase: lpdA.

Name of this pathway: Biosynthesis of secondary metabolites - Capnocytophaga stomatis
KEGG pathway csto01110

Modules complete in this genome
- Valine/isoleucine biosynthesis, pyruvate => valine / 2-oxobutanoate => isoleucine (M00019)
- C10-C20 isoprenoid biosynthesis, bacteria (M00364)
- Heme biosynthesis, plants and bacteria, glutamate => heme (M00121)
- dTDP-L-Rha biosynthesis, Glc-1P => dTDP-L-Rha (M00793)

Related pathways
- Glycolysis / Gluconeogenesis; Citrate cycle (TCA cycle); Pentose phosphate pathway; Ubiquinone and other terpenoid-quinone biosynthesis; Arginine biosynthesis; Purine metabolism; Alanine, aspartate and glutamate metabolism; Glycine, serine and threonine metabolism; Monobactam biosynthesis; Cysteine and methionine metabolism; Valine, leucine and isoleucine degradation; Valine, leucine and isoleucine biosynthesis; Lysine biosynthesis; Tryptophan metabolism; Phenylalanine, tyrosine and tryptophan biosynthesis; Novobiocin biosynthesis; Cyanoamino acid metabolism; Starch and sucrose metabolism; Streptomycin biosynthesis; Polyketide sugar unit biosynthesis; Acarbose and validamycin biosynthesis; Glycerophospholipid metabolism; alpha-Linolenic acid metabolism; Glyoxylate and dicarboxylate metabolism; Butanoate metabolism; Riboflavin metabolism; Pantothenate and CoA biosynthesis; Porphyrin metabolism; Terpenoid backbone biosynthesis; Biosynthesis of various plant secondary metabolites
